Cardiolipin Biosynthesis CL(11:0/11:0/17:0/a-17:0) (SMP0606314)

Organism: Rattus norvegicus
Category: Metabolite Pathway / Metabolic
Propagated by homology from SMP0182597

Description:
Cardiolipin (CL) is an important component of the inner mitochondrial membrane where it constitutes about 20% of the total lipid composition. It is essential for the optimal function of numerous enzymes that are involved in mitochondrial energy metabolism (Wikipedia). Cardiolipin biosynthesis occurs mainly in the mitochondria, but there also exists an alternative synthesis route for CDP-diacylglycerol that takes place in the endoplasmic reticulum. This second route may supplement this pathway. All membrane-localized enzymes are coloured dark green in the image. First, dihydroxyacetone phosphate (or glycerone phosphate) from glycolysis is used by the cytosolic enzyme glycerol-3-phosphate dehydrogenase [NAD(+)] to synthesize sn-glycerol 3-phosphate. Second, the mitochondrial outer membrane enzyme glycerol-3-phosphate acyltransferase esterifies an acyl-group to the sn-1 position of sn-glycerol 3-phosphate to form 1-acyl-sn-glycerol 3-phosphate (lysophosphatidic acid or LPA). Third, the enzyme 1-acyl-sn-glycerol-3-phosphate acyltransferase converts LPA into phosphatidic acid (PA or 1,2-diacyl-sn-glycerol 3-phosphate) by esterifying an acyl-group to the sn-2 position of the glycerol backbone. PA is then transferred to the inner mitochondrial membrane to continue cardiolipin synthesis. Fourth, magnesium-dependent phosphatidate cytidylyltransferase catalyzes the conversion of PA into CDP-diacylglycerol. Fifth, CDP-diacylglycerol--glycerol-3-phosphate 3-phosphatidyltransferase synthesizes phosphatidylglycerophosphate (PGP). Sixth, phosphatidylglycerophosphatase and protein-tyrosine phosphatase dephosphorylates PGP to form phosphatidylglycerol (PG). Last, cardiolipin synthase catalyzes the synthesis of cardiolipin by transferring a phosphatidyl group from a second CDP-diacylglycerol to PG. It requires a divalent metal cation cofactor.

References:
PMID 15057822, PMID 22673903, PMID 15489334, PMID 15632090